Peptidoglycan biosynthesis in Parvimonas micra (metagenomic species pangenome msp_1234)
Subsystem of Gut microbiome atlas model msp_1234, a genome-scale metabolic model of Parvimonas micra (metagenomic species pangenome msp_1234). It holds 9 reactions.
The model file names no subsystems; reactions are grouped by the subsystem or pathway that their identifiers have in BiGG, VMH, KEGG or MetaCyc, so a group may be only a fragment of its pathway.

reaction | equation | compartment | EC | gene rule | PMID
rxn03140: UDP-N-acetylmuramoyl-L-alanyl-D-glutamyl-L-lysine:alanyl-D-alanine | ATP + Ala-Ala + UDP-N-acetylmuramoyl-L-alanyl-D-glutamyl-L-lysine => ADP + Phosphate + H+ + UDP-N-acetylmuramoyl-L-alanyl-D-glutamyl-L-lysyl-D-alanyl-D-alanine | cytosol | 6.3.2.10 | - | -
rxn03141: UDP-N-acetylmuramoyl-L-alanyl-D-glutamyl-L-lysine:alanyl-D-alanine | ATP + Ala-Ala + UDP-N-acetylmuramoyl-L-alanyl-gamma-D-glutamyl-L-lysine => ADP + Phosphate + H+ + UDPMurAc(oyl-L-Ala-D-gamma-Glu-L-Lys-D-Ala-D-Ala) | cytosol | 6.3.2.10 | - | -
rxn03903: UDPMurAc(oyl-L-Ala-D-gamma-Glu-L-Lys-D-Ala-D-Ala):undecaprenyl- | Undecaprenylphosphate + UDPMurAc(oyl-L-Ala-D-gamma-Glu-L-Lys-D-Ala-D-Ala) <=> UMP + MurAc(oyl-L-Ala-D-gamma-Glu-L-Lys-D-Ala-D-Ala)-diphospho- undecaprenol | cytosol | 2.7.8.13 | - | -
rxn03904: UDPMurAc(oyl-L-Ala-D-gamma-Glu-L-Lys-D-Ala-D-Ala):undecaprenyl- | Undecaprenylphosphate + UDP-N-acetylmuramoyl-L-alanyl-D-glutamyl-6-carboxy-L-lysyl-D-alanyl- D-alanine <=> UMP + Undecaprenyl-diphospho-N-acetylmuramoyl-L-alanyl-D-glutamyl-meso-2-6-diaminopimeloyl-D-alanyl-D-alanine | cytosol | 2.7.8.13 | - | -
rxn03408: UDP-N-acetylglucosamine-N-acetylmuramyl-(pentapeptide)pyrophosphoryl-undecaprenol N-acetylglucosamine transferase | UDP-N-acetylglucosamine + Undecaprenyl-diphospho-N-acetylmuramoyl-L-alanyl-D-glutamyl-meso-2-6-diaminopimeloyl-D-alanyl-D-alanine <=> UDP + Undecaprenyl-diphospho-N-acetylmuramoyl--N-acetylglucosamine-L-ala-D-glu-meso-2-6-diaminopimeloyl-D-ala-D-ala | cytosol | 2.4.1.227 | - | -
rxn03933: UDP-N-acetylglucosamine-N-acetylmuramyl-(pentapeptide)pyrophosphoryl-undecaprenol N-acetylglucosamine transferase | UDP-N-acetylglucosamine + MurAc(oyl-L-Ala-D-gamma-Glu-L-Lys-D-Ala-D-Ala)-diphospho- undecaprenol <=> UDP + Undecaprenyl-diphospho-N-acetylmuramoyl-(N-acetylglucosamine)-L-alanyl-gamma-D-glutamyl-L-lysyl-D-alanyl-D-alanine | cytosol | 2.4.1.227 | - | -
rxn03407: Undecaprenyl-diphospho-N-acetylmuramoyl-(N-acetylglucosamine)- | ATP + NH3 + Undecaprenyl-diphospho-N-acetylmuramoyl-(N-acetylglucosamine)-L-alanyl-gamma-D-glutamyl-L-lysyl-D-alanyl-D-alanine => ADP + Phosphate + H+ + Undecaprenyl-diphospho-N-acetylmuramoyl-(N-acetylglucosamine)-L-alanyl-D-isoglutaminyl-L-lysyl-D-alanyl-D-alanine | cytosol | 6.3.1.2 | - | -
rxn03900: ATP:undecaprenol phosphotransferase | ATP + Undecaprenol => ADP + Undecaprenylphosphate | cytosol | 2.7.1.66 | - | -
rxn03901: Undecaprenyl-diphosphate phosphohydrolase | H2O + Bactoprenyl diphosphate => Phosphate + H+ + Undecaprenylphosphate | cytosol | 3.6.1.27 | - | -